Ruminococcus_lactaris (ChildrenGutMicrobialGEMs): Porphyrin and chlorophyll metabolism
Organism: [Ruminococcus] lactaris
43 reactions.

reaction | equation | compartment | EC | gene rule | PMID
precorrin-6Y:NADP+ oxidoreductase | NADP + Precorrin 6B <=> H+ + NADPH + Precorrin 6A | cyrosol | 1.3.1.54 | - | -
Nicotinate-nucleotide:dimethylbenzimidazole | Dimethylbenzimidazole + Nicotinate ribonucleotide <=> H+ + Niacin + alpha-Ribazole 5'-phosphate | cyrosol | 2.4.2.21 | - | -
alpha-ribazole 5-phosphate phosphatase | H2O + alpha-Ribazole 5'-phosphate => H+ + Phosphate + alpha-Ribazole | cyrosol | 3.1.3.73 | - | -
Adenosylcobalamin 5'-phosphate synthase | Adenosylcobinamide-GDP + alpha-Ribazole <=> GMP + Calomide | cyrosol | 2.7.8.26 | - | -
cob(I)alamin adenosyltransferase | ATP + Cbl <=> Triphosphate + Calomide | cyrosol | 2.5.1.17 | - | -
ATP:cobinamide Cobeta-adenosyltransferase | ATP + Cobinamide <=> Adenosyl cobinamide + Triphosphate | cyrosol | 2.5.1.17 | - | -
ATP:cob(I)yrinic acid-a,c-diamide Cobeta-adenosyltransferase | ATP + Cob(I)yrinate diamide <=> Triphosphate + Adenosyl cobyrinate diamide | cyrosol | 2.5.1.17 | - | -
adenosylcobyric acid synthase (glutamine-hydrolysing) | 4 ATP + 4 H2O + 4 L-Glutamine + Adenosyl cobyrinate diamide <=> 4 H+ + 4 ADP + 4 Phosphate + 4 L-Glutamate + Adenosylcobyric acid | cyrosol | 6.3.5.10 | - | -
rxn06979 | 2 ATP + 2 H2O + 2 L-Glutamine + Cobyrinate <=> 2 H+ + 2 ADP + 2 Phosphate + 2 L-Glutamate + Cob(II)yrinate diamide | cyrosol | 6.3.1.- | - | -
L-Glutamate:tRNA(Glu) ligase (AMP-forming) | H+ + ATP + L-Glutamate + tRNA-Glu => PPi + AMP + L-Glutamyl-tRNA-Glu | cyrosol | 6.1.1.17 | - | -
L-glutamate-semialdehyde: NADP+ | H+ + NADPH + L-Glutamyl-tRNA-Glu => NADP + tRNA-Glu + L-Glutamate1-semialdehyde | cyrosol | 1.2.1.70 | unknown gene | -
(S)-4-Amino-5-oxopentanoate 4,5-aminomutase | L-Glutamate1-semialdehyde => 5-Aminolevulinate | cyrosol | 5.4.3.8 | unknown gene | -
5-Aminolevulinate hydro-lyase(adding 5-aminolevulinate and | 2 5-Aminolevulinate => H+ + 2 H2O + Porphobilinogen | cyrosol | 4.2.1.24 | unknown gene | -
Porphobilinogen ammonia-lyase (polymerizing) | H2O + 4 Porphobilinogen => 4 NH3 + Hydroxymethylbilane | cyrosol | 2.5.1.61 | unknown gene | -
Hydroxymethylbilane hydro-lyase(cyclizing) | Hydroxymethylbilane => H2O + UroporphyrinogenIII | cyrosol | 4.2.1.75 | unknown gene | -
S-Adenosyl-L-methionine:uroporphyrin-III C-methyltransferase | 2 S-Adenosyl-L-methionine + UroporphyrinogenIII => 2 H+ + 2 S-Adenosyl-homocysteine + Precorrin 2 | cyrosol | 2.1.1.107 | unknown gene | -
S-Adenosyl-L-methionine:precorrin-4 C20-methyltransferase | H+ + Precorrin 2 + S-Adenosyl-L-methionine <=> S-Adenosyl-homocysteine + Precorrin 3A | cyrosol | 2.1.1.130 | - | -
rxn07589 | S-Adenosyl-L-methionine + Cobalt-precorrin 7 <=> CO2 + S-Adenosyl-homocysteine + Cobalt-precorrin 8 | cyrosol | 2.1.1.196 | - | -
rxn07587 | Cobalt-precorrin 5B + S-Adenosyl-L-methionine <=> H+ + S-Adenosyl-homocysteine + Cobalt-precorrin 6 | cyrosol | 2.1.1.195 | - | -
S-Adenosyl-L-methionine:1-precorrin-6Y C5,15-methyltransferase | Precorrin 6B + 2 S-Adenosyl-L-methionine <=> 2 H+ + CO2 + 2 S-Adenosyl-homocysteine + Precorrin 8 | cyrosol | 2.1.1.132 | - | -
S-adenosyl-L-methionine:precorrin-4 C11 methyltransferase | S-Adenosyl-L-methionine + Precorrin 4 <=> H+ + S-Adenosyl-homocysteine + Precorrin 5 | cyrosol | 2.1.1.133 | - | -
rxn07588 | S-Adenosyl-L-methionine + Cobalt-precorrin 6B <=> H+ + S-Adenosyl-homocysteine + Cobalt-precorrin 7 | cyrosol | 2.1.1.- | - | -
cobalt-precorrin-4 methyltransferase | S-Adenosyl-L-methionine + Cobalt-precorrin 4 <=> Cobalt-precorrin 5 + S-Adenosyl-homocysteine | cyrosol | 2.1.1.133 | - | -
S-Adenosyl-L-methionine:precorrin-3B C17-methyltransferase | S-Adenosyl-L-methionine + Precorrin 3B <=> 2 H+ + S-Adenosyl-homocysteine + Precorrin 4 | cyrosol | 2.1.1.131 | - | -
precorrin-3B C17-methyltransferase | S-Adenosyl-L-methionine + Cobalt-precorrin 3 <=> H+ + S-Adenosyl-homocysteine + Cobalt-precorrin 4 | cyrosol | 2.1.1.131 | - | -
rxn07586 | H2O + Cobalt-precorrin 5 <=> Acetaldehyde + H+ + Cobalt-precorrin 5B | cyrosol | 3.7.1.12 | - | -
Precorrin 8X 11,12-methylmutase | H+ + Precorrin 8 <=> Hydrogenobyrinate | cyrosol | 5.4.1.2 | - | -
precorrin-6A reductase | H+ + NADPH + Cobalt-precorrin 6 <=> NADP + Cobalt-precorrin 6B | cyrosol | 1.3.1.54 | - | -
precorrin-8X methylmutase | Cobalt-precorrin 8 <=> Cobyrinate | cyrosol | 5.4.1.2 | - | -
S-Adenosyl-L-methionine:uroporphyrin-III C-methyltransferase | NAD + Precorrin 2 => H+ + NADH + Sirohydrochlorin | cyrosol | 1.3.1.76 | unknown gene | -
sirohydrochlorin cobalt-lyase | 2 H+ + Co2+ + Sirohydrochlorin <=> Cobalt-precorrin 2 | cyrosol | 4.99.1.3 | - | -
S-Adenosyl-L-methionine:uroporphyrin-III C-methyltransferase | Sirohydrochlorin + Fe2+ => 2 H+ + Siroheme | cyrosol | 4.99.1.4 | unknown gene | -
Uroporphyrinogen-III carboxy-lyase | 4 H+ + UroporphyrinogenIII => 4 CO2 + CoproporphyrinogenIII | cyrosol | 4.1.1.37 | unknown gene | -
Coproporphyrinogen:oxygen oxidoreductase(decarboxylating) | 2 H+ + O2 + CoproporphyrinogenIII => 2 CO2 + 2 H2O + ProtoporphyrinogenIX | cyrosol | 1.3.3.3 | unknown gene | -
Protoporphyrinogen-IX:oxygen oxidoreductase | 3 O2 + 2 ProtoporphyrinogenIX => 6 H2O + 2 Protoporphyrin | cyrosol | 1.3.3.4 | unknown gene | -
Protoporphyrin ferro-lyase | Fe2+ + Protoporphyrin => 2 H+ + Heme | cyrosol | 4.99.1.1 | unknown gene | -
adenosylcobyric acid:(R)-1-aminopropan-2-ol ligase (ADP-forming) | ATP + Adenosylcobyric acid + 1-Aminopropan-2-ol <=> H+ + ADP + Phosphate + Adenosyl cobinamide | cyrosol | 6.3.1.10 | - | -
rxn04413 | GTP + Adenosyl cobinamide <=> H+ + GDP + Adenosyl cobinamide phosphate | cyrosol | 2.7.1.156 | - | -
adenosylcobyric acid:(R)-1-aminopropan-2-yl phosphate ligase | ATP + Adenosylcobyric acid + (R)-1-Aminopropan-2-yl phosphate <=> 2 H+ + ADP + Phosphate + Adenosyl cobinamide phosphate | cyrosol | 6.3.1.10 | - | -
Adenosyl cobinamide phosphate guanyltransferase | H+ + GTP + Adenosyl cobinamide phosphate <=> PPi + Adenosylcobinamide-GDP | cyrosol | 2.7.7.62 | - | -
Adenosyl cobinamide kinase | ATP + Adenosyl cobinamide <=> H+ + ADP + Adenosyl cobinamide phosphate | cyrosol | 2.7.1.156 | - | -
L-threonine-O-3-phosphate carboxy-lyase | H+ + L-Threonine phosphate => CO2 + (R)-1-Aminopropan-2-yl phosphate | cyrosol | 4.1.1.81 | - | -
Fe(II):oxygen oxidoreductase | 4 H+ + O2 + 4 Fe2+ => 2 H2O + 4 fe3 | cyrosol | 1.16.3.1 | unknown gene | -